output_orthofinder_from_ec042 (PaulineGHG/aucomana): glyphosate degradation III
Organism: an organism or community that the file does not name
3 reactions and 3 genes.

- H2O + diphosphate => H+ + 2 phosphate in the cytosol. inorganic pyrophosphatase, encoded by EcHS_A4479.
- α-D-ribose 1,5-bisphosphate + ATP <=> 5-phospho-α-D-ribose 1-diphosphate + ADP in the cytosol. ribose 1,5-bisphosphokinase, encoded by EcHS_A4335.
- adenine + 5-phospho-α-D-ribose 1-diphosphate => AMP + diphosphate in the cytosol. adenine phosphoribosyltransferase, encoded by EcHS_A0546.